Pyruvate metabolism in Pyrobaculum islandicum (strain DSM 4184 / JCM 9189)
Subsystem of Path2Models BMID000000141112, a genome-scale metabolic model of Pyrobaculum islandicum (strain DSM 4184 / JCM 9189). It holds 30 reactions and 51 genes.
The model assigns no subsystems; reactions are grouped by the KEGG pathway of their KEGG reaction, so a group may be only a fragment of its pathway. Arrows are two-way because the pipeline did not curate directions.

- CoA + acetoacetyl-CoA(4-) <-> 2 acetyl-CoA(4-) in the intracellular. Acetyl-CoA:acetyl-CoA C-acetyltransferase (EC 2.3.1.16, 2.3.1.9), encoded by PISL_RS00160 or PISL_RS06685 or PISL_RS07370.
- H(+) + CO(2) + reduced ferredoxin + acetyl-CoA(4-) <-> CoA + oxidized ferredoxin + pyruvate in the intracellular. pyruvate:ferredoxin 2-oxidoreductase (CoA-acetylating) (EC 1.2.7.-, 1.2.7.1), encoded by PISL_RS01670 or PISL_RS01675 or PISL_RS01680 or PISL_RS02550 or PISL_RS02555 or PISL_RS02560 or porB or PISL_RS06320 or PISL_RS06325 or PISL_RS06330 or porB or MetaCyc_GC8H_511_MONOMER or MetaCyc_GC8H_512_MONOMER or MetaCyc_GC8H_1259_MONOMER or MetaCyc_GC8H_1260_MONOMER or MetaCyc_GC8H_329_MONOMER.
- pyruvate + ATP <-> H(+) + ADP + phosphoenolpyruvate in the intracellular. ATP:pyruvate 2-O-phosphotransferase (EC 2.7.1.40), encoded by pyk or PISL_RS08355 or ppsA or MetaCyc_GC8H_1134_MONOMER.
- H(+) + oxaloacetate + phosphate <-> CO(2) + H2O + phosphoenolpyruvate in the intracellular. phosphate:oxaloacetate carboxy-lyase (adding phosphate;phosphoenolpyruvate-forming) (EC 4.1.1.31), encoded by ppcA.
- NAD(+) + (S)-malate <-> NADH(2-) + CO(2) + pyruvate in the intracellular. (S)-malate:NAD+ oxidoreductase (decarboxylating) (EC 1.1.1.38, 1.1.1.39, 1.1.1.40, 4.1.1.3), encoded by PISL_RS08675 or MetaCyc_GC8H_1726_MONOMER.
- H(+) + H(+) + pyruvate + Thiamine diphosphate <-> CO(2) + 2-Hydroxyethyl-ThPP in the intracellular. pyruvate:thiamin diphosphate acetaldehydetransferase (decarboxylating) (EC 1.2.4.1, 2.2.1.6, 4.1.1.1), encoded by PISL_RS02840 or ilvB or PISL_RS01670 or PISL_RS01675 or PISL_RS01680 or PISL_RS02550 or PISL_RS02555 or PISL_RS02560 or porB or PISL_RS06320 or PISL_RS06325 or PISL_RS06330 or porB.
- H(+) + [Dihydrolipoyllysine-residue acetyltransferase] S-acetyldihydrolipoyllysine + Thiamine diphosphate <-> 2-Hydroxyethyl-ThPP + Enzyme N6-(lipoyl)lysine in the intracellular. R03270 (EC 1.2.4.1), encoded by PISL_RS01670 or PISL_RS01675 or PISL_RS01680 or PISL_RS02550 or PISL_RS02555 or PISL_RS02560 or porB or PISL_RS06320 or PISL_RS06325 or PISL_RS06330 or porB.
- H(+) + NADH(2-) + Enzyme N6-(lipoyl)lysine <-> dihydrolipoylprotein + NAD(+) in the intracellular. enzyme N6-(dihydrolipoyl)lysine:NAD+ oxidoreductase (EC 1.8.1.4), encoded by PISL_RS06035 or PISL_RS06040 or PISL_RS01670 or PISL_RS01675 or PISL_RS01680 or PISL_RS02550 or PISL_RS02555 or PISL_RS02560 or porB or PISL_RS06320 or PISL_RS06325 or PISL_RS06330 or porB.
- dihydrolipoylprotein + acetyl-CoA(4-) <-> CoA + [Dihydrolipoyllysine-residue acetyltransferase] S-acetyldihydrolipoyllysine in the intracellular. acetyl-CoA:enzyme N6-(dihydrolipoyl)lysine S-acetyltransferase (EC 2.3.1.12), encoded by PISL_RS01670 or PISL_RS01675 or PISL_RS01680 or PISL_RS02550 or PISL_RS02555 or PISL_RS02560 or porB or PISL_RS06320 or PISL_RS06325 or PISL_RS06330 or porB.
- H(+) + NADH(2-) + oxaloacetate <-> NAD(+) + (S)-malate in the intracellular. (S)-malate:NAD+ oxidoreductase (EC 1.1.1.299, 1.1.1.37, 1.1.1.38), encoded by mdh or MetaCyc_GC8H_632_MONOMER.
- H2O + fumarate(2-) <-> (S)-malate in the intracellular. (S)-malate hydro-lyase (fumarate-forming) (EC 4.2.1.2), encoded by PISL_RS04910 or PISL_RS04915.
- H2O + acetyl-CoA(4-) + glyoxylate <-> H(+) + CoA + (S)-malate in the intracellular. acetyl-CoA:glyoxylate C-acetyltransferase (thioester-hydrolysing, carboxymethyl-forming) (EC 2.3.3.9, 4.1.3.2), encoded by PISL_RS06900 or MetaCyc_GC8H_1373_MONOMER.
- H(+) + oxaloacetate + NADPH <-> NADP(+) + (S)-malate in the intracellular. (S)-malate:NADP+ oxidoreductase (EC 1.1.1.299, 1.1.1.82), encoded by mdh.
- CO(2) + pyruvate + NADPH <-> NADP(+) + (S)-malate in the intracellular. (S)-Malate:NADP+ oxidoreductase(oxaloacetate-decarboxylating) (EC 1.1.1.38, 1.1.1.39, 1.1.1.40, 4.1.1.3), encoded by MetaCyc_GC8H_1726_MONOMER.
- H2O + acetaldehyde + NAD(+) <-> 2 H(+) + NADH(2-) + acetate in the intracellular. Acetaldehyde:NAD+ oxidoreductase (EC 1.17.1.4, 1.2.1.18, 1.2.1.19, 1.2.1.21, 1.2.1.22, 1.2.1.24, 1.2.1.28, 1.2.1.3, 1.2.1.31, 1.2.1.32, 1.2.1.36, 1.2.1.39, 1.2.1.41, 1.2.1.46, 1.2.1.47, 1.2.1.48, 1.2.1.5, 1.2.1.69, 1.2.1.8, 1.5.1.12), encoded by MetaCyc_GC8H_253_MONOMER.
- H(+) + acetate + ATP <-> diphosphate(3-) + acetyl AMP in the intracellular. ATP:acetate adenylyltransferase (EC 6.2.1.1), encoded by acs.
- H(+) + AMP + acetyl-CoA(4-) <-> CoA + acetyl AMP in the intracellular. acetyl adenylate:CoA acetyltransferase (EC 6.2.1.1), encoded by acs.
- CO(2) + phosphoenolpyruvate + phosphate <-> diphosphate(3-) + oxaloacetate in the intracellular. diphosphate:oxaloacetate carboxy-lyase (transphosphorylating;phosphoenolpyruvate-forming) (EC 4.1.1.38), encoded by MetaCyc_GC8H_256_MONOMER.
- CO(2) + ADP + phosphoenolpyruvate <-> ATP + oxaloacetate in the intracellular. ATP:oxaloacetate carboxy-lyase (transphosphorylating;phosphoenolpyruvate-forming) (EC 4.1.1.49), encoded by ppcA or MetaCyc_GC8H_256_MONOMER.
- H(+) + oxaloacetate + GTP <-> CO(2) + GDP(2-) + phosphoenolpyruvate in the intracellular. GTP:oxaloacetate carboxy-lyase (adding GTP;phosphoenolpyruvate-forming) (EC 4.1.1.32), encoded by ppcA or MetaCyc_GC8H_256_MONOMER.
- H(+) + CO(2) + phosphoenolpyruvate + IDP <-> ITP(3-) + oxaloacetate in the intracellular. ITP:oxaloacetate carboxy-lyase (adding ITP; phosphoenolpyruvate-forming) (EC 4.1.1.32, 4.1.1.49), encoded by ppcA.
- pyruvate + ATP + bicarbonate <-> H(+) + oxaloacetate + ADP + phosphate in the intracellular. Pyruvate:carbon-dioxide ligase (ADP-forming) (EC 6.4.1.1), no gene assigned.
- H2O + pyruvate + ATP <-> 2 H(+) + AMP + phosphoenolpyruvate + phosphate in the intracellular. ATP:pyruvate,water phosphotransferase (EC 2.7.9.2), encoded by ppsA or pyk or MetaCyc_GC8H_1936_MONOMER.
- pyruvate + ribonucleoside triphosphate <-> ribonucleoside diphosphate + phosphoenolpyruvate in the intracellular. NTP:pyruvate O2-phosphotransferase (EC 2.7.1.40), encoded by pyk or ppsA.
- H2O + acetyl phosphate(2-) <-> H(+) + acetate + phosphate in the intracellular. Acetyl phosphate phosphohydrolase (EC 3.6.1.7), encoded by PISL_RS06650.
- CoA + acetate + ATP <-> acetyl-CoA(4-) + ADP + phosphate in the intracellular. Acetate:CoA ligase (ADP-forming) (EC 6.2.1.13), encoded by acs or MetaCyc_GC8H_495_MONOMER.
- H2O + acetyl-CoA(4-) + 3-methyl-2-oxobutanoate <-> H(+) + CoA + (2S)-2-isopropylmalate(2-) in the intracellular. acetyl-CoA:3-methyl-2-oxobutanoate C-acetyltransferase (thioester-hydrolysing, carboxymethyl-forming) (EC 2.3.3.13, 4.1.3.12), encoded by cimA or lysS or PISL_RS09310 or MetaCyc_GC8H_1847_MONOMER.
- CoA + pyruvate <-> acetyl-CoA(4-) + formate in the intracellular. Acetyl-CoA:formate C-acetyltransferase (EC 1.97.1.4, 2.3.1.54), encoded by PISL_RS01670 or PISL_RS01675 or PISL_RS01680 or PISL_RS02550 or PISL_RS02555 or PISL_RS02560 or porB or PISL_RS06320 or PISL_RS06325 or PISL_RS06330 or porB.
- 2 H(+) + pyruvate + 2 ferrocytochrome c <-> 2 ferricytochrome c + (R)-lactate in the intracellular. (R)-Lactate:ferricytochrome-c 2-oxidoreductase (EC 1.1.2.4), encoded by PISL_RS06905 or PISL_RS09430.
- succinate(2-) + Ubiquinone <-> Ubiquinol + fumarate(2-) in the intracellular. Succinate:ubiquinone oxidoreductase (EC 1.3.5.1), encoded by PISL_RS01285 or PISL_RS03455 or PISL_RS03460 or PISL_RS03465.